One subsystem of SRR9205746.asm1 (Gibbons-Lab/2021_microbiome_course_data), a genome-scale metabolic model of an organism or community that the file does not name: 4 reactions and 2 genes.
The model file names no subsystems; reactions are grouped by the subsystem or pathway that their identifiers have in BiGG, VMH, KEGG or MetaCyc, so a group may be only a fragment of its pathway.

1. Cadmium  Cd2  transport out via proton antiport  cytosolexternal
   Cadmium [cytosol] + H+ [periplasm] → Cadmium [extracellular space] + H+ [cytosol]
   Genes: k141_173_76 and k141_246_41

2. Cadmium  Cd2  transport out via proton antiport  periplasmexternal
   Cadmium [periplasm] + H+ [periplasm] → Cadmium [extracellular space] + H+ [cytosol]
   Genes: k141_173_76 and k141_246_41

3. Zinc  Zn2  transport out via proton antiport  cytosolexternal
   H+ [periplasm] + Zinc [cytosol] → H+ [cytosol] + Zinc [extracellular space]
   Genes: k141_173_76 and k141_246_41

4. Zinc  Zn2  transport out via proton antiport  periplasmexternal
   H+ [periplasm] + Zinc [periplasm] → H+ [cytosol] + Zinc [extracellular space]
   Genes: k141_173_76 and k141_246_41

Genes: k141_173_76, k141_246_41

Subsystem: Heavy Metal Tolerance